Peptidoglycan biosynthesis in Lactiplantibacillus plantarum
Subsystem of Lactobacillus plantarum strain Nizo2855 (Tjmoutinho/Lactobacillus), a genome-scale metabolic model of Lactiplantibacillus plantarum. It holds 7 reactions and 5 genes.
The model file names no subsystems; reactions are grouped by the subsystem or pathway that their identifiers have in BiGG, VMH, KEGG or MetaCyc, so a group may be only a fragment of its pathway.

1. UDP-N-acetylmuramoyl-L-alanyl-D-glutamate:L-lysine gamma-ligase (ADP-forming), EC 6.3.2.7
   ATP + L-Lysine + UDP-N-acetylmuramoyl-L-alanyl-D-glutamate <=> ADP + Phosphate + H+ + UDP-N-acetylmuramoyl-L-alanyl-D-glutamyl-L-lysine  (cytosol)
   Genes: 1590_._219_._peg_._102

2. Undecaprenyl-diphosphate phosphohydrolase, EC 3.6.1.27
   H2O + Bactoprenyl diphosphate => Phosphate + 2 H+ + Undecaprenylphosphate  (cytosol)
   Genes: 1590_._219_._peg_._2949

3. UDPMurAc(oyl-L-Ala-D-gamma-Glu-L-Lys-D-Ala-D-Ala):undecaprenyl-phosphate phospho-N-acetylmuramoyl-pentapeptide-transferase, EC 2.7.8.13
   Undecaprenylphosphate + UDPMurAc(oyl-L-Ala-D-gamma-Glu-L-Lys-D-Ala-D-Ala) <=> UMP + MurAc(oyl-L-Ala-D-gamma-Glu-L-Lys-D-Ala-D-Ala)-diphospho- undecaprenol  (cytosol)
   Genes: 1590_._219_._peg_._794

4. UDP-N-acetylmuramoyl-L-alanyl-gamma-D-glutamyl-meso-2,6-diaminopimeloyl-D-alanyl-D-alanine:undecaprenyl-phosphate phospho-N-acetylmuramoyl-pentapeptide-transferase, EC 2.7.8.13
   Undecaprenylphosphate + UDP-N-acetylmuramoyl-L-alanyl-D-glutamyl-6-carboxy-L-lysyl-D-alanyl- D-alanine <=> UMP + Undecaprenyl-diphospho-N-acetylmuramoyl-L-alanyl-D-glutamyl-meso-2-6-diaminopimeloyl-D-alanyl-D-alanine  (cytosol)
   Genes: 1590_._219_._peg_._794

5. UDP-N-acetyl-D-glucosamine:undecaprenyl-diphospho-N-acetylmuramoyl-L-alanyl-gamma-D-glutamyl-meso-2,6-diaminopimeloyl-D-alanyl-D-alanine 4-beta-N-acetylglucosaminlytransferase, EC 2.4.1.227
   UDP-N-acetylglucosamine + Undecaprenyl-diphospho-N-acetylmuramoyl-L-alanyl-D-glutamyl-meso-2-6-diaminopimeloyl-D-alanyl-D-alanine <=> UDP + Undecaprenyl-diphospho-N-acetylmuramoyl--N-acetylglucosamine-L-ala-D-glu-meso-2-6-diaminopimeloyl-D-ala-D-ala  (cytosol)
   Genes: 1590_._219_._peg_._792

6. UDP-N-acetyl-D-glucosamine:N-acetyl-alpha-D-muramyl(oyl-L-Ala-gamma-D-Glu-L-Lys-D-Ala-D-Ala)-diphosphoundecaprenol 4-beta-N-acetylglucosaminlytransferase, EC 2.4.1.227
   UDP-N-acetylglucosamine + MurAc(oyl-L-Ala-D-gamma-Glu-L-Lys-D-Ala-D-Ala)-diphospho- undecaprenol <=> UDP + Undecaprenyl-diphospho-N-acetylmuramoyl-(N-acetylglucosamine)-L-alanyl-gamma-D-glutamyl-L-lysyl-D-alanyl-D-alanine  (cytosol)
   Genes: 1590_._219_._peg_._792

7. Undecaprenyl-diphospho-N-acetylmuramoyl-(N-acetylglucosamine)-L-alanyl-gamma-D-glutamyl-L-lysyl-D-alanyl-D-alanine:ammonia ligase (ADP-forming), EC 6.3.5.-
   ATP + NH3 + Undecaprenyl-diphospho-N-acetylmuramoyl-(N-acetylglucosamine)-L-alanyl-gamma-D-glutamyl-L-lysyl-D-alanyl-D-alanine => ADP + Phosphate + H+ + Undecaprenyl-diphospho-N-acetylmuramoyl-(N-acetylglucosamine)-L-alanyl-D-isoglutaminyl-L-lysyl-D-alanyl-D-alanine  (cytosol)
   Genes: 1590_._219_._peg_._113

Genes: 1590_._219_._peg_._792, 1590_._219_._peg_._794, 1590_._219_._peg_._102, 1590_._219_._peg_._113, 1590_._219_._peg_._2949